One subsystem of iECUMN_1333 (pascalaldo/bigg_models_data), a genome-scale metabolic model of an organism or community that the file does not name: 23 reactions and 15 genes.

1. Octadecenoate transport via proton symport
   H+ [periplasm] + octadecenoate (n-C18:1) [periplasm] → octadecenoate (n-C18:1) [cytosol] + H+ [cytosol]
   Genes: ECUMN_2686

2. betaine (glycine betaine) transport in/out via proton symport
   Glycine betaine [periplasm] + H+ [periplasm] ⇌ Glycine betaine [cytosol] + H+ [cytosol]
   Genes: ECUMN_4642

3. Hexadecanoate transport via proton symport
   H+ [periplasm] + Hexadecanoate (n-C16:0) [periplasm] → Hexadecanoate (n-C16:0) [cytosol] + H+ [cytosol]
   Genes: ECUMN_2684

4. 1-deoxy-d-xyluose transport
   1-deoxy-D-xylulose [extracellular space] ⇌ 1-deoxy-D-xylulose [periplasm]
   Genes: ECUMN_0307 or ECUMN_1643 or ECUMN_2552

5. Chitobiose transport via PTS
   Chitobiose [periplasm] + Phosphoenolpyruvate [cytosol] → chitobiose-6-phosphate [cytosol] + Pyruvate [cytosol]
   Genes: ECUMN_2025 and ECUMN_2027 and ECUMN_2026 and ECUMN_2737 and ECUMN_2738 Closed in the default model.

6. Nicotinamide riboside transport
   N-Ribosylnicotinamide [periplasm] → N-Ribosylnicotinamide [cytosol]
   Genes: ECUMN_0835

7. Octadecanoate transport via proton symport
   H+ [periplasm] + octadecanoate (n-C18:0) [periplasm] → octadecanoate (n-C18:0) [cytosol] + H+ [cytosol]
   Genes: ECUMN_2686

8. L-gulonate transport
   L-gulonate [extracellular space] ⇌ L-gulonate [periplasm]
   Genes: ECUMN_0307 or ECUMN_1643 or ECUMN_2552

9. Tetradecanoate transport via proton symport
   H+ [periplasm] + tetradecanoate (n-C14:0) [periplasm] → tetradecanoate (n-C14:0) [cytosol] + H+ [cytosol]
   Genes: ECUMN_2688

10. Dodecanoate transport via proton symport
   H+ [periplasm] + Dodecanoate (n-C12:0) [periplasm] → Dodecanoate (n-C12:0) [cytosol] + H+ [cytosol]
   Genes: ECUMN_2688

11. myo-inositol transport
   H+ [periplasm] + myo-Inositol [periplasm] → myo-Inositol [cytosol] + H+ [cytosol]

12. inositol transport in via proton symport
   myo-Inositol [extracellular space] + H+ [extracellular space] ⇌ myo-Inositol [cytosol] + H+ [cytosol]

13. tricarballylate transport into periplasm
   tricarballylate [extracellular space] → tricarballylate [periplasm]

14. L-leucine transport in via sodium symport
   Sodium [periplasm] + L-Leucine [periplasm] ⇌ L-Leucine [cytosol] + Sodium [cytosol]
   Genes: ECUMN_0438

15. 4-hydroxy-L-threonine transport
   4-Hydroxy-L-threonine [extracellular space] ⇌ 4-Hydroxy-L-threonine [periplasm]
   Genes: ECUMN_0307 or ECUMN_1643 or ECUMN_2552

16. S-methylmethionine permease (periplasm)
   S-Methyl-L-methionine [periplasm] + H+ [periplasm] → S-Methyl-L-methionine [cytosol] + H+ [cytosol]

17. 2-O-alpha-mannosyl-D-glycerate transport via PEP:Pyr PTS (periplasm)
   Phosphoenolpyruvate [cytosol] + 2(alpha-D-Mannosyl)-D-glycerate [periplasm] → 2(alpha-D-Mannosyl-6-phosphate)-D-glycerate [cytosol] + Pyruvate [cytosol]

18. uridine transport in via proton symport; reversible (periplasm)
   H+ [periplasm] + Uridine [periplasm] ⇌ Uridine [cytosol] + H+ [cytosol]

19. D-allose transport via ABC system (periplasm)
   H2O [cytosol] + D-Allose [periplasm] + ATP [cytosol] → Phosphate [cytosol] + ADP [cytosol] + D-Allose [cytosol] + H+ [cytosol]

20. Xanthosine transport via proton symport (periplasm)
   H+ [periplasm] + Xanthosine [periplasm] ⇌ Xanthosine [cytosol] + H+ [cytosol]

21. psicoselysine transport via proton symport (periplasm)
   psicoselysine [periplasm] + H+ [periplasm] → psicoselysine [cytosol] + H+ [cytosol]

22. Indole transport via proton symport; irreversible (periplasm)
   Indole [cytosol] + H+ [cytosol] → H+ [periplasm] + Indole [periplasm]
   Genes: ECUMN_0502

23. cytidine transport in via proton symport; reversible (periplasm)
   H+ [periplasm] + Cytidine [periplasm] ⇌ Cytidine [cytosol] + H+ [cytosol]

Subsystem: Transport